A KEGG organism pathway
Organism: Peribacillus sp. JNUCC41 (Prokaryotes > Bacteria > Bacilli > Peribacillus)
Derived from the reference map by orthology, which does not show that the pathway is active here.
Only part of this genome's gene assignments is listed here.

[Reaction sequence 1]
1. ADP => dADP. dADP + Thioredoxin disulfide + H2O <=> Thioredoxin + ADP (R02017, EC 1.17.4.1). Catalysed by ribonucleoside-diphosphate reductase alpha chain: JNUCC41_14160, JNUCC41_25865; ribonucleoside-diphosphate reductase beta chain: JNUCC41_14155, JNUCC41_19870, JNUCC41_22645.
2. dADP <=> dATP. ATP + dADP <=> ADP + dATP (R01137, EC 2.7.4.6). Catalysed by nucleoside-diphosphate kinase: ndk (JNUCC41_25045).
3. New starting compound: GDP => dGDP. dGDP + Thioredoxin disulfide + H2O <=> GDP + Thioredoxin (R02019, EC 1.17.4.1). Catalysed by ribonucleoside-diphosphate reductase alpha chain: JNUCC41_14160, JNUCC41_25865; ribonucleoside-diphosphate reductase beta chain: JNUCC41_14155, JNUCC41_19870, JNUCC41_22645.
4. dGDP <=> dGTP. ATP + dGDP <=> ADP + dGTP (R01857, EC 2.7.4.6). Catalysed by nucleoside-diphosphate kinase: ndk.
5. New starting compound: CDP => dCDP. dCDP + Thioredoxin disulfide + H2O <=> Thioredoxin + CDP (R02024, EC 1.17.4.1). Catalysed by ribonucleoside-diphosphate reductase alpha chain: JNUCC41_14160, JNUCC41_25865; ribonucleoside-diphosphate reductase beta chain: JNUCC41_14155, JNUCC41_19870, JNUCC41_22645.
6. dCDP <=> dCTP. ATP + dCDP <=> ADP + dCTP (R02326, EC 2.7.4.6). Catalysed by nucleoside-diphosphate kinase: ndk.
7. New starting compound: UDP <=> dUDP. dUDP + Thioredoxin disulfide + H2O <=> Thioredoxin + UDP (R02018, EC 1.17.4.1). Catalysed by ribonucleoside-diphosphate reductase alpha chain: JNUCC41_14160, JNUCC41_25865; ribonucleoside-diphosphate reductase beta chain: JNUCC41_14155, JNUCC41_19870, JNUCC41_22645.
8. dUDP <=> dUTP. ATP + dUDP <=> ADP + dUTP (R02331, EC 2.7.4.6). Catalysed by nucleoside-diphosphate kinase: ndk.

[Reaction sequence 2]
1. IMP => Xanthosine 5'-phosphate. IMP + NAD+ + H2O <=> Xanthosine 5'-phosphate + NADH + H+ (R01130, EC 1.1.1.205). Catalysed by IMP dehydrogenase: guaB (JNUCC41_09035).
2. Xanthosine 5'-phosphate => GMP. ATP + Xanthosine 5'-phosphate + Ammonia <=> AMP + Diphosphate + GMP (R01230, EC 6.3.5.2). Catalysed by GMP synthase (glutamine-hydrolysing): guaA (JNUCC41_11000). Alternatively: ATP + Xanthosine 5'-phosphate + L-Glutamine + H2O <=> AMP + Diphosphate + GMP + L-Glutamate (R01231, EC 6.3.5.2). Catalysed by GMP synthase (glutamine-hydrolysing): guaA.
3. GMP <=> GDP. ATP + GMP <=> ADP + GDP (R00332, EC 2.7.4.8). Catalysed by guanylate kinase: gmk (JNUCC41_16700).
4. GDP <=> GTP. ATP + GDP <=> ADP + GTP (R00330, EC 2.7.4.6). Catalysed by nucleoside-diphosphate kinase: ndk.

[Reaction sequence 3]
1. UMP <=> UDP. ATP + UMP <=> ADP + UDP (R00158, EC 2.7.4.22). Catalysed by uridylate kinase: JNUCC41_17140.
2. UDP <=> UTP. ATP + UDP <=> ADP + UTP (R00156, EC 2.7.4.6). Catalysed by nucleoside-diphosphate kinase: ndk.
3. UTP => CTP. ATP + UTP + Ammonia <=> ADP + Orthophosphate + CTP (R00571, EC 6.3.4.2). Catalysed by CTP synthase: JNUCC41_08185. Alternatively: ATP + UTP + L-Glutamine + H2O <=> ADP + Orthophosphate + CTP + L-Glutamate (R00573, EC 6.3.4.2). Catalysed by CTP synthase: JNUCC41_08185.
4. CTP <=> CDP. ATP + CDP <=> ADP + CTP (R00570, EC 2.7.4.6). Catalysed by nucleoside-diphosphate kinase: ndk.

[Reaction sequence 4]
1. IMP => N6-(1,2-Dicarboxyethyl)-AMP. GTP + IMP + L-Aspartate <=> GDP + Orthophosphate + N6-(1,2-Dicarboxyethyl)-AMP (R01135, EC 6.3.4.4). Catalysed by adenylosuccinate synthase: JNUCC41_08850.
2. N6-(1,2-Dicarboxyethyl)-AMP => AMP. N6-(1,2-Dicarboxyethyl)-AMP <=> Fumarate + AMP (R01083, EC 4.3.2.2). Catalysed by adenylosuccinate lyase: purB (JNUCC41_11110).
3. AMP <=> ADP. ATP + AMP <=> 2 ADP (R00127, EC 2.7.4.3). Catalysed by adenylate kinase: JNUCC41_09770.
4. ADP <=> ATP. ATP + NDP <=> ADP + Nucleoside triphosphate (R00331, EC 2.7.4.6). Catalysed by nucleoside-diphosphate kinase: ndk.

[Reaction sequence 5 (genes listed for only part of it)]
1. UDP <=> dUDP. Reaction R02018 (JNUCC41_14160, JNUCC41_25865, JNUCC41_14155, JNUCC41_19870, JNUCC41_22645), as in step 7 of reaction sequence 1.
2. dUDP <=> dUTP. Reaction R02331 (ndk), as in step 8 of reaction sequence 1.
3. dUTP => dUMP. Reaction R02100.
4. dUMP => dTMP. dUMP + 5,10-Methylenetetrahydrofolate <=> Dihydrofolate + dTMP (R02101, EC 2.1.1.45). Catalysed by thymidylate synthase: JNUCC41_24090.
5. dTMP => dTDP. ATP + dTMP <=> ADP + dTDP (R02094, EC 2.7.4.9). Catalysed by dTMP kinase: JNUCC41_09140.
6. dTDP <=> dTTP. ATP + dTDP <=> ADP + dTTP (R02093, EC 2.7.4.6). Catalysed by nucleoside-diphosphate kinase: ndk.

[Reaction sequence 6 (genes listed for only part of it)]
1. AMP => IMP. Reaction R00181.
2. IMP => Inosine. IMP + H2O <=> Inosine + Orthophosphate (R01126, EC 3.1.3.5). Catalysed by 5'-nucleotidase: JNUCC41_04945, JNUCC41_22295; 2',3'-cyclic-nucleotide 2'-phosphodiesterase / 3'-nucleotidase / 5'-nucleotidase: JNUCC41_06520; 5'-nucleotidase / UDP-sugar diphosphatase: JNUCC41_05350.
3. From the substrate of step 1: AMP => Adenosine. AMP + H2O <=> Adenosine + Orthophosphate (R00183, EC 3.1.3.5). Catalysed by 5'-nucleotidase: JNUCC41_04945, JNUCC41_22295; 2',3'-cyclic-nucleotide 2'-phosphodiesterase / 3'-nucleotidase / 5'-nucleotidase: JNUCC41_06520; 5'-nucleotidase / UDP-sugar diphosphatase: JNUCC41_05350.
4. Adenosine => Inosine. Adenosine + H2O <=> Inosine + Ammonia (R01560, EC 3.5.4.4). Catalysed by purine-nucleoside/S-methyl-5'-thioadenosine phosphorylase / adenosine deaminase: pgeF (JNUCC41_16585).
5. Inosine <=> Hypoxanthine. Inosine + Orthophosphate <=> Hypoxanthine + alpha-D-Ribose 1-phosphate (R01863, EC 2.4.2.1). Catalysed by purine-nucleoside phosphorylase: JNUCC41_25415; purine-nucleoside phosphorylase: deoD (JNUCC41_23910); purine-nucleoside/S-methyl-5'-thioadenosine phosphorylase / adenosine deaminase: pgeF.
6. Hypoxanthine => Xanthine. Reaction R01768 or R01769.
7. Xanthine => Urate. Reaction R02103 or R02107.

[Reaction sequence 7 (genes listed for only part of it)]
1. GMP => Guanosine. GMP + H2O <=> Guanosine + Orthophosphate (R01227, EC 3.1.3.5). Catalysed by 5'-nucleotidase: JNUCC41_04945, JNUCC41_22295; 2',3'-cyclic-nucleotide 2'-phosphodiesterase / 3'-nucleotidase / 5'-nucleotidase: JNUCC41_06520; 5'-nucleotidase / UDP-sugar diphosphatase: JNUCC41_05350.
2. Guanosine <=> Guanine. Guanosine + Orthophosphate <=> Guanine + alpha-D-Ribose 1-phosphate (R02147, EC 2.4.2.1). Catalysed by purine-nucleoside phosphorylase: JNUCC41_25415; purine-nucleoside phosphorylase: deoD; purine-nucleoside/S-methyl-5'-thioadenosine phosphorylase / adenosine deaminase: pgeF.
3. Guanine => Xanthine. Guanine + H2O <=> Xanthine + Ammonia (R01676, EC 3.5.4.3). Catalysed by guanine deaminase: JNUCC41_22730.
4. Xanthine => Urate. Reaction R02103 or R02107.

[Further reactions]
- Adenine <=> AMP. AMP + Diphosphate <=> Adenine + 5-Phospho-alpha-D-ribose 1-diphosphate (R00190, EC 2.4.2.7). Catalysed by adenine phosphoribosyltransferase: JNUCC41_00625.
- Adenine => Hypoxanthine. Adenine + H2O <=> Hypoxanthine + Ammonia (R01244, EC 3.5.4.2). Catalysed by adenine deaminase: JNUCC41_04045, JNUCC41_11165, ade (JNUCC41_22735).
- Hypoxanthine => IMP. IMP + Diphosphate <=> Hypoxanthine + 5-Phospho-alpha-D-ribose 1-diphosphate (R01132, EC 2.4.2.8). Catalysed by hypoxanthine phosphoribosyltransferase: hpt (JNUCC41_09370).
- GMP => IMP. IMP + Ammonia + NADP+ <=> GMP + NADPH + H+ (R01134, EC 1.7.1.7). Catalysed by GMP reductase: guaC (JNUCC41_01980).
- Deoxyguanosine => dGMP. ATP + Deoxyguanosine <=> ADP + dGMP (R01967, EC 2.7.1.113). Catalysed by deoxyguanosine kinase: JNUCC41_09060.
- dGMP => Deoxyguanosine. dGMP + H2O <=> Deoxyguanosine + Orthophosphate (R01968, EC 3.1.3.5). Catalysed by 5'-nucleotidase: JNUCC41_04945, JNUCC41_22295; 2',3'-cyclic-nucleotide 2'-phosphodiesterase / 3'-nucleotidase / 5'-nucleotidase: JNUCC41_06520; 5'-nucleotidase / UDP-sugar diphosphatase: JNUCC41_05350.
- Deoxyguanosine <=> Guanine. Deoxyguanosine + Orthophosphate <=> Guanine + 2-Deoxy-D-ribose 1-phosphate (R01969, EC 2.4.2.1). Catalysed by purine-nucleoside phosphorylase: JNUCC41_25415; purine-nucleoside phosphorylase: deoD.
- Guanine => GMP. GMP + Diphosphate <=> Guanine + 5-Phospho-alpha-D-ribose 1-diphosphate (R01229, EC 2.4.2.22, 2.4.2.8). Catalysed by hypoxanthine phosphoribosyltransferase: hpt; xanthine phosphoribosyltransferase: JNUCC41_24705.
- dGMP <=> dGDP. ATP + dGMP <=> ADP + dGDP (R02090, EC 2.7.4.8). Catalysed by guanylate kinase: gmk.
- Uracil => UMP. UMP + Diphosphate <=> Uracil + 5-Phospho-alpha-D-ribose 1-diphosphate (R00966, EC 2.4.2.9). Catalysed by uracil phosphoribosyltransferase: upp (JNUCC41_08085); pyrimidine operon attenuation protein / uracil phosphoribosyltransferase: pyrR (JNUCC41_16630).
- UMP => Uridine. UMP + H2O <=> Uridine + Orthophosphate (R00963, EC 3.1.3.5). Catalysed by 5'-nucleotidase: JNUCC41_04945, JNUCC41_22295; 2',3'-cyclic-nucleotide 2'-phosphodiesterase / 3'-nucleotidase / 5'-nucleotidase: JNUCC41_06520; 5'-nucleotidase / UDP-sugar diphosphatase: JNUCC41_05350.
- Uridine => UMP. ATP + Uridine <=> ADP + UMP (R00964, EC 2.7.1.48). Catalysed by uridine kinase: udk (JNUCC41_00220).
- Uridine => UMP. GTP + Uridine <=> GDP + UMP (R00968, EC 2.7.1.48). Catalysed by uridine kinase: udk.
- Uridine <=> Uracil. Uridine + Orthophosphate <=> Uracil + alpha-D-Ribose 1-phosphate (R01876, EC 2.4.2.2). Catalysed by pyrimidine-nucleoside phosphorylase: JNUCC41_25410.
- CMP => Cytidine. CMP + H2O <=> Cytidine + Orthophosphate (R00511, EC 3.1.3.5). Catalysed by 5'-nucleotidase: JNUCC41_04945, JNUCC41_22295; 2',3'-cyclic-nucleotide 2'-phosphodiesterase / 3'-nucleotidase / 5'-nucleotidase: JNUCC41_06520; 5'-nucleotidase / UDP-sugar diphosphatase: JNUCC41_05350.
- Cytidine => CMP. ATP + Cytidine <=> ADP + CMP (R00513, EC 2.7.1.48). Catalysed by uridine kinase: udk.
- CMP <=> CDP. ATP + CMP <=> ADP + CDP (R00512, EC 2.7.4.25). Catalysed by CMP/dCMP kinase: JNUCC41_25150.
- Cytidine => CMP. GTP + Cytidine <=> GDP + CMP (R00517, EC 2.7.1.48). Catalysed by uridine kinase: udk.
- Cytidine => Uridine. Cytidine + H2O <=> Uridine + Ammonia (R01878, EC 3.5.4.5). Catalysed by cytidine deaminase: JNUCC41_26235.
- Cytidine <=> Cytosine. Cytidine + Orthophosphate <=> Cytosine + alpha-D-Ribose 1-phosphate (R02296, EC 2.4.2.2). Catalysed by pyrimidine-nucleoside phosphorylase: JNUCC41_25410.
- dCMP => dUMP. dCMP + H2O <=> dUMP + Ammonia (R01663, EC 3.5.4.12). Catalysed by dCMP deaminase: JNUCC41_26385.
- dUMP => dUDP. ATP + dUMP <=> ADP + dUDP (R02098, EC 2.7.4.9). Catalysed by dTMP kinase: JNUCC41_09140.
- dUMP => Deoxyuridine. dUMP + H2O <=> Deoxyuridine + Orthophosphate (R02102, EC 3.1.3.5). Catalysed by 5'-nucleotidase: JNUCC41_04945, JNUCC41_22295; 2',3'-cyclic-nucleotide 2'-phosphodiesterase / 3'-nucleotidase / 5'-nucleotidase: JNUCC41_06520; 5'-nucleotidase / UDP-sugar diphosphatase: JNUCC41_05350.
- Deoxyuridine => dUMP. ATP + Deoxyuridine <=> ADP + dUMP (R02099, EC 2.7.1.21). Catalysed by thymidine kinase: JNUCC41_08140.
- dCMP => Deoxycytidine. dCMP + H2O <=> Deoxycytidine + Orthophosphate (R01664, EC 3.1.3.5). Catalysed by 5'-nucleotidase: JNUCC41_04945, JNUCC41_22295; 2',3'-cyclic-nucleotide 2'-phosphodiesterase / 3'-nucleotidase / 5'-nucleotidase: JNUCC41_06520; 5'-nucleotidase / UDP-sugar diphosphatase: JNUCC41_05350.
- Deoxycytidine => dCMP. ATP + Deoxycytidine <=> ADP + dCMP (R01666, EC 2.7.1.74). Catalysed by deoxyadenosine/deoxycytidine kinase: JNUCC41_09055.
- dCMP <=> dCDP. ATP + dCMP <=> ADP + dCDP (R01665, EC 2.7.4.25). Catalysed by CMP/dCMP kinase: JNUCC41_25150.
- Deoxycytidine => Deoxyuridine. Deoxycytidine + H2O <=> Deoxyuridine + Ammonia (R02485, EC 3.5.4.5). Catalysed by cytidine deaminase: JNUCC41_26235.
- dTMP => Thymidine. dTMP + H2O <=> Thymidine + Orthophosphate (R01569, EC 3.1.3.5). Catalysed by 5'-nucleotidase: JNUCC41_04945, JNUCC41_22295; 2',3'-cyclic-nucleotide 2'-phosphodiesterase / 3'-nucleotidase / 5'-nucleotidase: JNUCC41_06520; 5'-nucleotidase / UDP-sugar diphosphatase: JNUCC41_05350.
- Thymidine => dTMP. ATP + Thymidine <=> ADP + dTMP (R01567, EC 2.7.1.21). Catalysed by thymidine kinase: JNUCC41_08140.
- Thymidine <=> Thymine. Thymidine + Orthophosphate <=> Thymine + 2-Deoxy-D-ribose 1-phosphate (R01570, EC 2.4.2.2). Catalysed by pyrimidine-nucleoside phosphorylase: JNUCC41_25410.
- dTTP => dTMP. dTTP + H2O <=> dTMP + Diphosphate (R11323, EC 3.6.1.-). Catalysed by nucleoside triphosphate pyrophosphatase: maf (JNUCC41_00825).
- Adenosine <=> Adenine. Adenosine + Orthophosphate <=> Adenine + alpha-D-Ribose 1-phosphate (R01561, EC 2.4.2.1). Catalysed by purine-nucleoside phosphorylase: JNUCC41_25415; purine-nucleoside phosphorylase: deoD; purine-nucleoside/S-methyl-5'-thioadenosine phosphorylase / adenosine deaminase: pgeF.
- Xanthine => Xanthosine 5'-phosphate. Xanthosine 5'-phosphate + Diphosphate <=> Xanthine + 5-Phospho-alpha-D-ribose 1-diphosphate (R02142, EC 2.4.2.22, 2.4.2.8). Catalysed by hypoxanthine phosphoribosyltransferase: hpt; xanthine phosphoribosyltransferase: JNUCC41_24705.
- Xanthosine 5'-phosphate => Xanthosine. Xanthosine 5'-phosphate + H2O <=> Xanthosine + Orthophosphate (R02719, EC 3.1.3.5). Catalysed by 5'-nucleotidase: JNUCC41_04945, JNUCC41_22295; 2',3'-cyclic-nucleotide 2'-phosphodiesterase / 3'-nucleotidase / 5'-nucleotidase: JNUCC41_06520; 5'-nucleotidase / UDP-sugar diphosphatase: JNUCC41_05350.
- Xanthosine <=> Xanthine. Xanthosine + Orthophosphate <=> Xanthine + alpha-D-Ribose 1-phosphate (R02297, EC 2.4.2.1). Catalysed by purine-nucleoside phosphorylase: JNUCC41_25415; purine-nucleoside phosphorylase: deoD.
- UTP => UMP. UTP + H2O <=> UMP + Diphosphate (R00662, EC 3.6.1.-). Catalysed by nucleoside triphosphate pyrophosphatase: maf.
- CTP => CMP. CTP + H2O <=> CMP + Diphosphate (R00515, EC 3.6.1.-). Catalysed by nucleoside triphosphate pyrophosphatase: maf.
- XTP => Xanthosine 5'-phosphate. XTP + H2O <=> Xanthosine 5'-phosphate + Diphosphate (R02720, EC 3.6.1.66). Catalysed by XTP/dITP diphosphohydrolase: JNUCC41_01015.
- dIDP <=> dITP. ATP + dIDP <=> ADP + dITP (R03530, EC 2.7.4.6). Catalysed by nucleoside-diphosphate kinase: ndk.
- dITP => 2'-Deoxyinosine 5'-phosphate. dITP + H2O <=> 2'-Deoxyinosine 5'-phosphate + Diphosphate (R03531, EC 3.6.1.66). Catalysed by XTP/dITP diphosphohydrolase: JNUCC41_01015.
- 2'-Deoxyinosine 5'-phosphate => Deoxyinosine. 2'-Deoxyinosine 5'-phosphate + H2O <=> Deoxyinosine + Orthophosphate (R12958, EC 3.1.3.5). Catalysed by 5'-nucleotidase: JNUCC41_04945, JNUCC41_22295; 2',3'-cyclic-nucleotide 2'-phosphodiesterase / 3'-nucleotidase / 5'-nucleotidase: JNUCC41_06520; 5'-nucleotidase / UDP-sugar diphosphatase: JNUCC41_05350.
- Deoxyinosine <=> Hypoxanthine. Deoxyinosine + Orthophosphate <=> Hypoxanthine + 2-Deoxy-D-ribose 1-phosphate (R02748, EC 2.4.2.1). Catalysed by purine-nucleoside phosphorylase: JNUCC41_25415; purine-nucleoside phosphorylase: deoD.
- XTP => XDP. XTP + H2O <=> XDP + Orthophosphate (R12589, EC 3.6.1.73). Catalysed by inosine/xanthosine triphosphatase: JNUCC41_01735.
- ITP => IDP. ITP + H2O <=> IDP + Orthophosphate (R00719, EC 3.6.1.73). Catalysed by inosine/xanthosine triphosphatase: JNUCC41_01735.
- IDP <=> ITP. ATP + IDP <=> ADP + ITP (R00722, EC 2.7.4.6). Catalysed by nucleoside-diphosphate kinase: ndk.
- dAMP <=> dADP. ATP + dAMP <=> ADP + dADP (R01547, EC 2.7.4.3). Catalysed by adenylate kinase: JNUCC41_09770.
- dAMP => Deoxyadenosine. dAMP + H2O <=> Deoxyadenosine + Orthophosphate (R02088, EC 3.1.3.5). Catalysed by 5'-nucleotidase: JNUCC41_04945, JNUCC41_22295; 2',3'-cyclic-nucleotide 2'-phosphodiesterase / 3'-nucleotidase / 5'-nucleotidase: JNUCC41_06520; 5'-nucleotidase / UDP-sugar diphosphatase: JNUCC41_05350.
- Deoxyadenosine => dAMP. ATP + Deoxyadenosine <=> ADP + dAMP (R02089, EC 2.7.1.76). Catalysed by deoxyadenosine/deoxycytidine kinase: JNUCC41_09055.
- Deoxyadenosine <=> Adenine. Deoxyadenosine + Orthophosphate <=> Adenine + 2-Deoxy-D-ribose 1-phosphate (R02557, EC 2.4.2.1). Catalysed by purine-nucleoside phosphorylase: JNUCC41_25415; purine-nucleoside phosphorylase: deoD.

Name of this pathway: Nucleotide metabolism - Peribacillus sp. JNUCC41
KEGG pathway perj01232
Class: Pathway map

[Modules complete in this genome]
- Adenine ribonucleotide biosynthesis, IMP => ADP,ATP (M00049)
- Guanine ribonucleotide biosynthesis, IMP => GDP,GTP (M00050)
- Pyrimidine ribonucleotide biosynthesis, UMP => UDP/UTP,CDP/CTP (M00052)
- Deoxyribonucleotide biosynthesis, ADP/GDP/CDP/UDP => dATP/dGTP/dCTP/dUTP (M00053)
